De Novo Triacylglycerol Biosynthesis TG(20:0/17:0/i-17:0) (SMP0033722, PW034624)

Organism: Homo sapiens
Category: Metabolite Pathway / Metabolic

Summary
A triglyceride (TG, triacylglycerol, TAG, or triacylglyceride) is an ester derived from glycerol and three fatty acids. Triglycerides are the main constituents of body fat in humans and other animals, as well as vegetable fat. They are also present in the blood to enable the bidirectional transference of adipose fat and blood glucose from the liver, and are a major component of human skin oils. (Wikipedia) De novo biosynthesis of triglycerides is also known as the phosphatidic acid pathway, and it is mainly associated with the liver and adipose tissue. All membrane-localized enzymes are coloured dark green in the image. First, dihydroxyacetone phosphate (or glycerone phosphate) from glycolysis is used by the cytosolic enzyme glycerol-3-phosphate dehydrogenase [NAD(+)] to synthesize sn-glycerol 3-phosphate. Second, the mitochondrial outer membrane enzyme glycerol-3-phosphate acyltransferase esterifies an acyl-group to the sn-1 position of sn-glycerol 3-phosphate to form 1-acyl-sn-glycerol 3-phosphate (lysophosphatidic acid or LPA). The next three steps are localized to the endoplasmic reticulum membrane. The enzyme 1-acyl-sn-glycerol-3-phosphate acyltransferase converts LPA into phosphatidic acid (1,2-diacyl-sn-glycerol 3-phosphate) by esterifying an acyl-group to the sn-2 position of the glycerol backbone. Next, magnesium-dependent phosphatidate phosphatase catalyzes the conversion of phosphatidic acid into diacylglycerol. Last, the enzyme diacylglycerol O-acyltransferase synthesizes triacylglycerol from diacylglycerol and a fatty acyl-CoA.

Steps
1. NADH + Dihydroxyacetone phosphate + Hydrogen Ion => NAD + Glycerol 3-phosphate; catalysed by Glycerol-3-phosphate dehydrogenase [NAD(+)], cytoplasmic (GPD1)
2. Eicosanoyl-CoA + Glycerol 3-phosphate => Coenzyme A + LPA(20:0/0:0); catalysed by Glycerol-3-phosphate acyltransferase 1, mitochondrial (GPAM)
3. LPA(20:0/0:0) + Heptadecanoyl-CoA => Coenzyme A + PA(20:0/17:0); catalysed by 1-acyl-sn-glycerol-3-phosphate acyltransferase alpha (AGPAT1)
4. PA(20:0/17:0) + Water => DG(20:0/17:0/0:0) + Phosphate; catalysed by Phosphatidate phosphatase LPIN1 (LPIN1)
5. DG(20:0/17:0/0:0) + Isoheptadecanoyl-CoA => Coenzyme A + TG(20:0/17:0/i-17:0); catalysed by Diacylglycerol O-acyltransferase 1 (DGAT1)

Linked pathways
Glycolysis via Dihydroxyacetone phosphate

Proteins
Glycerol-3-phosphate acyltransferase 1, mitochondrial (GPAM, Q9HCL2); Glycerol-3-phosphate dehydrogenase [NAD(+)], cytoplasmic (GPD1, P21695); 1-acyl-sn-glycerol-3-phosphate acyltransferase alpha (AGPAT1, Q99943); Diacylglycerol O-acyltransferase 1 (DGAT1, O75907); Phosphatidate phosphatase LPIN1 (LPIN1, Q14693)

Metabolites
Coenzyme A; DG(20:0/17:0/0:0); Dihydroxyacetone phosphate; Eicosanoyl-CoA; Glycerol 3-phosphate; Heptadecanoyl-CoA; Hydrogen Ion; Isoheptadecanoyl-CoA; LPA(20:0/0:0); NAD; NADH; PA(20:0/17:0); Phosphate; TG(20:0/17:0/i-17:0); Water

References
PMID 18238778, PMID 21873652, PMID 16214399, PMID 8944226, PMID 24549054, PMID 7772607, PMID 14702039, PMID 17974005